Cardiolipin Biosynthesis CL(12:0/i-13:0/i-14:0/24:0) (SMP0267780)

Organism: Mus musculus
Category: Metabolite Pathway / Metabolic

Reactions among these elements:
1. Dihydroxyacetone phosphate + NADH => Glycerol 3-phosphate + NAD; enzyme: Glycerol-3-phosphate dehydrogenase [NAD(+)], cytoplasmic (Gpd1)
2. Lauroyl-CoA + Glycerol 3-phosphate => Coenzyme A + LysoPA(12:0/0:0); enzyme: Glycerol-3-phosphate acyltransferase (Gpam), glycerol-3-phosphate acyltransferase

Proteins:
Glycerol-3-phosphate dehydrogenase [NAD(+)], cytoplasmic (Gpd1, P13707); Glycerol-3-phosphate dehydrogenase [NAD(+)], cytoplasmic (Gpd1, Q5DTS5); 1-Acyl-sn-glycerol-3-phosphate acyltransferase epsilon (Agpat5, Q9D1E8); 1-acyl-sn-glycerol-3-phosphate acyltransferase epsilon (Agpat5, Q8CGN6); Phosphatidate cytidylyltransferase 2 (Cds2, Q99L43); Phosphatidate cytidylyltransferase 2 (Cds2, Q6NSU1); CDP-diacylglycerol--glycerol-3-phosphate 3-phosphatidyltransferase, mitochondrial (Pgs1, Q8BHF7); CDP-diacylglycerol--glycerol-3-phosphate 3-phosphatidyltransferase, mitochondrial (Pgs1, Q8R4R7); Phosphatidylglycerophosphatase and protein-tyrosine phosphatase 1 (Ptpmt1, Q66GT5); Phosphatidylglycerophosphatase and protein-tyrosine phosphatase 1 (Ptpmt1, Q9D622); Glycerol-3-phosphate acyltransferase; Cardiolipin synthase

Genes in the diagram:
Gpam, Crls1

Metabolites:
Coenzyme A; Cytidine monophosphate; Cytidine triphosphate; Dihydroxyacetone phosphate; Glycerol 3-phosphate; Hydrogen Ion; Isotridecanoyl-CoA; Lauroyl-CoA; LysoPA(12:0/0:0); NAD; NADH; PG(16:0/16:0); Phosphate; Pyrophosphate; Water

Summary:
Cardiolipin (CL) is an important component of the inner mitochondrial membrane where it constitutes about 20% of the total lipid composition. It is essential for the optimal function of numerous enzymes that are involved in mitochondrial energy metabolism (Wikipedia). Cardiolipin biosynthesis occurs mainly in the mitochondria, but there also exists an alternative synthesis route for CDP-diacylglycerol that takes place in the endoplasmic reticulum. This second route may supplement this pathway. All membrane-localized enzymes are coloured dark green in the image. First, dihydroxyacetone phosphate (or glycerone phosphate) from glycolysis is used by the cytosolic enzyme glycerol-3-phosphate dehydrogenase [NAD(+)] to synthesize sn-glycerol 3-phosphate. Second, the mitochondrial outer membrane enzyme glycerol-3-phosphate acyltransferase esterifies an acyl-group to the sn-1 position of sn-glycerol 3-phosphate to form 1-acyl-sn-glycerol 3-phosphate (lysophosphatidic acid or LPA). Third, the enzyme 1-acyl-sn-glycerol-3-phosphate acyltransferase converts LPA into phosphatidic acid (PA or 1,2-diacyl-sn-glycerol 3-phosphate) by esterifying an acyl-group to the sn-2 position of the glycerol backbone. PA is then transferred to the inner mitochondrial membrane to continue cardiolipin synthesis. Fourth, magnesium-dependent phosphatidate cytidylyltransferase catalyzes the conversion of PA into CDP-diacylglycerol. Fifth, CDP-diacylglycerol--glycerol-3-phosphate 3-phosphatidyltransferase synthesizes phosphatidylglycerophosphate (PGP). Sixth, phosphatidylglycerophosphatase and protein-tyrosine phosphatase dephosphorylates PGP to form phosphatidylglycerol (PG). Last, cardiolipin synthase catalyzes the synthesis of cardiolipin by transferring a phosphatidyl group from a second CDP-diacylglycerol to PG. It requires a divalent metal cation cofactor.

References:
PMID 3027100, PMID 3755721, PMID 3015943, PMID 1721057, PMID 16682971, PMID 16141072